output_orthofinder_from_UTI89 (PaulineGHG/aucomana): L-isoleucine biosynthesis II
Organism: an organism or community that the file does not name
3 reactions and 8 genes.

1. 2-aceto-2-hydroxy-butyrate synthase
   H+ + pyruvate + 2-oxobutanoate -> (S)-2-aceto-2-hydroxybutanoate + CO2  (cytosol)
   Genes: (ECIAI1_3846) or (ECIAI1_3956) or (ECIAI1_0077) or (ECIAI1_0078) or (ECIAI1_3847) or (ECIAI1_3955)

2. branched-chain amino acid aminotransferase
   L-isoleucine + 2-oxoglutarate <-> L-glutamate + (3S)-3-methyl-2-oxopentanoate  (cytosol)
   Genes: ECIAI1_3957

3. 2,3-Dihydroxy-3-methylvalerate dehydratase
   (R)-2,3-dihydroxy-3-methylpentanoate -> (3S)-3-methyl-2-oxopentanoate + H2O  (cytosol)
   Genes: ECIAI1_3958

Genes: ECIAI1_3846, ECIAI1_3956, ECIAI1_0077, ECIAI1_0078, ECIAI1_3847, ECIAI1_3955, ECIAI1_3957, ECIAI1_3958